Bacteroides sp. 20_3 (Tharos-ux/miscoto_tp): Pyrimidine catabolism
Organism: Parabacteroides sp. 20_3
11 reactions and 7 genes.

1. dCMP deaminase, EC 3.5.4.12
   H+ + H2O + dCMP <=> Ammonium + dUMP  (cytosol)
   Genes: 0000000.0.peg.1124

2. 5'-nucleotidase (dUMP), EC 3.1.3.5
   H2O + dUMP => phosphate + Deoxyuridine  (cytosol)
   Genes: 0000000.0.peg.1731 or 0000000.0.peg.2259 or 0000000.0.peg.3453

3. dihydrouracil dehydrogenase (NADP), EC 1.3.1.2
   NADP+ + 5,6-dihydrouracil <=> H+ + NADPH + uracil  (cytosol)
   Genes: 0000000.0.peg.2590

4. dihydrothymin dehydrogenase (NADP), EC 1.3.1.2
   NADP+ + 5,6-dihydrothymine <=> H+ + NADPH + Thymine  (cytosol)
   Genes: 0000000.0.peg.2590

5. dUTP diphosphatase, EC 3.6.1.-, 3.6.1.23, 3.6.1.9
   H2O + dUTP => H+ + Diphosphate + dUMP  (cytosol)
   Genes: 0000000.0.peg.4804

6. 5'-nucleotidase (UMP), EC 3.1.3.5
   H2O + UMP => phosphate + Uridine  (cytosol)
   Genes: 0000000.0.peg.1731 or 0000000.0.peg.2259

7. 5'-nucleotidase (dCMP), EC 3.1.3.5
   H2O + dCMP => phosphate + Deoxycytidine  (cytosol)
   Genes: 0000000.0.peg.1731 or 0000000.0.peg.2259

8. deoxycytidine deaminase, EC 3.5.4.14
   H+ + H2O + Deoxycytidine => Ammonium + Deoxyuridine  (cytosol)
   Genes: 0000000.0.peg.3975

9. 5'-nucleotidase (CMP), EC 3.1.3.5
   H2O + CMP => phosphate + Cytidine  (cytosol)
   Genes: 0000000.0.peg.1731 or 0000000.0.peg.2259

10. cytidine deaminase, EC 3.5.4.5
   H+ + H2O + Cytidine => Ammonium + Uridine  (cytosol)
   Genes: 0000000.0.peg.3975

11. 5'-nucleotidase (dTMP), EC 3.1.3.5
   H2O + dTMP => phosphate + Thymidine  (cytosol)
   Genes: 0000000.0.peg.1731 or 0000000.0.peg.2259

Genes: 0000000.0.peg.3975, 0000000.0.peg.1124, 0000000.0.peg.2590, 0000000.0.peg.4804, 0000000.0.peg.1731, 0000000.0.peg.2259, 0000000.0.peg.3453